iCW773_exchangefunction_psilocybin (27410/group-assignment-2021-Group-13-Psilocybin-production-in-Corynebacterium-glutamicum): Transport, Outer Membrane Porin
Organism: Corynebacterium glutamicum ATCC 13032
60 reactions and 14 genes.
The model file names no subsystems; reactions are grouped by the subsystem or pathway that their identifiers have in BiGG, VMH, KEGG or MetaCyc, so a group may be only a fragment of its pathway.

reaction | equation | compartment | EC | gene rule | PMID
meso-2,6_Diaminoheptanedioate transport via diffusion | meso-2,6_Diaminoheptanedioate [cytosol] => meso-2,6_Diaminoheptanedioate [extracellular space] | several | - | - | -
3AMP transport via diffusion | 3'-AMP [extracellular space] => 3'-AMP [cytosol] | several | - | - | - Closed in the default model.
3CMP transport via diffusion | 3'-cmp [extracellular space] => 3'-cmp [cytosol] | several | - | - | - Closed in the default model.
3GMP transport via diffusion | 3'-GMP [extracellular space] => 3'-GMP [cytosol] | several | - | - | - Closed in the default model.
3UMP transport via diffusion | 3'-UMP [extracellular space] => 3'-UMP [cytosol] | several | - | - | - Closed in the default model.
4-aminobutyrate transport via diffusion | 4-Aminobutanoate [cytosol] => 4-Aminobutanoate [extracellular space] | several | - | cg1165 | -
acetoacetate transport via diffusion | Acetoacetate [extracellular space] => Acetoacetate [cytosol] | several | - | cg0592 or cg0593 | - Closed in the default model.
N-acetyL_D_glucosamine 1-phosphate transport via diffusion | N-AcetyL_D_glucosamine 1-phosphate [cytosol] => N-AcetyL_D_glucosamine 1-phosphate [extracellular space] | several | - | - | -
N-AcetyL_D_glucosamine transport via diffusion | N-AcetyL D glucosamine [extracellular space] => N-AcetyL D glucosamine [cytosol] | several | - | - | - Closed in the default model.
N-acetyL_D_mannosamine transport via diffusion | N-AcetyL D mannosamine [extracellular space] => N-AcetyL D mannosamine [cytosol] | several | - | - | - Closed in the default model.
O-AcetyL_L_serine transport via diffusion | O-AcetyL L serine [cytosol] => O-AcetyL L serine [extracellular space] | several | - | - | -
D_alanyL_D_alanine (DalaDala) transport via diffusion | D AlanyL D alanine [cytosol] => D AlanyL D alanine [extracellular space] | several | - | - | -
L_alanine transport via diffusion | L_Alanine [cytosol] => L_Alanine [extracellular space] | several | - | - | -
AMP transport via diffusion | AMP [cytosol] => AMP [extracellular space] | several | - | - | -
beta-alanine transport via diffusion | beta-Alanine [cytosol] => beta-Alanine [extracellular space] | several | - | - | -
L_Cysteinylglycine transport via diffusion | Cys-Gly [cytosol] => Cys-Gly [extracellular space] | several | - | - | -
citrate transport via diffusion | Citrate [extracellular space] <=> Citrate [cytosol] | several | - | - | -
copper (Cu+1) transport via diffusion | Cu+ [extracellular space] => Cu+ [cytosol] | several | - | - | -
Cyanide transport via diffusion | Hydrogen cyanide [extracellular space] => Hydrogen cyanide [cytosol] | several | - | - | - Closed in the default model.
D_Alanine transport via diffusion | D_Alanine [cytosol] => D_Alanine [extracellular space] | several | - | - | -
dAMP transport via diffusion | dAMP [cytosol] => dAMP [extracellular space] | several | - | - | -
dCMP transport via diffusion | dCMP [cytosol] => dCMP [extracellular space] | several | - | - | -
dGMP transport via diffusion | dGMP [cytosol] => dGMP [extracellular space] | several | - | - | -
deoxyguanosine transport via diffusion | Deoxyguanosine [cytosol] => Deoxyguanosine [extracellular space] | several | - | - | -
dIMP transport via diffusion | dIMP [extracellular space] => dIMP [cytosol] | several | - | - | - Closed in the default model.
deoxyinosine transport via diffusion | Deoxyinosine [extracellular space] => Deoxyinosine [cytosol] | several | - | - | - Closed in the default model.
Dimethyl sulfoxide transport via diffusion | Dimethyl sulfoxide [extracellular space] => Dimethyl sulfoxide [cytosol] | several | - | - | - Closed in the default model.
Dimethyl sulfide transport via diffusion | Dimethyl sulfide [extracellular space] => Dimethyl sulfide [cytosol] | several | - | - | - Closed in the default model.
dTMP transport via diffusion | dTMP [cytosol] => dTMP [extracellular space] | several | - | - | -
dUMP transport via diffusion | dUMP [cytosol] => dUMP [extracellular space] | several | - | - | -
ethanolamine transport via diffusion (extracellular) | Ethanolamine [extracellular space] => Ethanolamine [cytosol] | several | - | - | - Closed in the default model.
fructose 6-phosphate transport via diffusion | D_Fructose 6-phosphate [cytosol] => D_Fructose 6-phosphate [extracellular space] | several | - | - | -
iron (III) transport via diffusion | Fe3+ [extracellular space] <=> Fe3+ [cytosol] | several | - | - | -
D_fructose transport via diffusion | D_Fructose [cytosol] => D_Fructose [extracellular space] | several | - | - | -
Fumarate transport via diffusion | Fumarate [extracellular space] <=> Fumarate [cytosol] | several | - | - | -
D_glucose 1-phosphate transport via diffusion | D_Glucose 1-phosphate [cytosol] => D_Glucose 1-phosphate [extracellular space] | several | - | - | -
glycero-3-phosphoethanolamine transport via diffusion | sn-Glycero-3-phosphoethanolamine [cytosol] => sn-Glycero-3-phosphoethanolamine [extracellular space] | several | - | - | -
glycerophoglycerol transport via diffusion | Glycerophosphoglycerol [cytosol] => Glycerophosphoglycerol [extracellular space] | several | - | - | -
glycero-3-phospho-1-inositol transport via diffusion | sn-Glycero-3-phospho-1-inositol [cytosol] => sn-Glycero-3-phospho-1-inositol [extracellular space] | several | - | - | -
glycerophosphserine transport via diffusion | Glycerophosphoserine [cytosol] => Glycerophosphoserine [extracellular space] | several | - | - | -
glucose 6-phosphate transport via diffusion | D_Glucose 6-phosphate [extracellular space] <=> D_Glucose 6-phosphate [cytosol] | several | - | - | -
D_galactose 1-phosphate transport via diffusion | alpha_D_Galactose 1-phosphate [cytosol] => alpha_D_Galactose 1-phosphate [extracellular space] | several | - | - | -
D_glucosamine 6-phosphate transport via diffusion | D_Glucosamine 6-phosphate [cytosol] => D_Glucosamine 6-phosphate [extracellular space] | several | - | - | -
D_glucosamine transport via diffusion | D_Glucosamine [extracellular space] => D_Glucosamine [cytosol] | several | - | - | - Closed in the default model.
D_glucuronate 1-phosphate transport via diffusion | D_Glucuronate 1-phosphate [cytosol] => D_Glucuronate 1-phosphate [extracellular space] | several | - | - | -
L_glutamate transport via diffusion | L_Glutamate [cytosol] => L_Glutamate [extracellular space] | several | - | - | -
GlyceroL_3-phosphate transport via diffusion | Glycerol 3-phosphate [extracellular space] <=> Glycerol 3-phosphate [cytosol] | several | - | - | -
Glycine transport via diffusion | Glycine [cytosol] => Glycine [extracellular space] | several | - | - | -
GMP transport via diffusion | GMP [cytosol] => GMP [extracellular space] | several | - | - | -
guanosine transport via diffusion | Guanosine [extracellular space] <=> Guanosine [cytosol] | several | - | - | -
glutathione transport via diffusion | Reduced glutathione [extracellular space] <=> Reduced glutathione [cytosol] | several | - | - | -
h2s transport via diffusion | Hydrogen sulfide [extracellular space] <=> Hydrogen sulfide [cytosol] | several | - | - | -
L_homoserine transport via diffusion | L_Homoserine [extracellular space] <=> L_Homoserine [cytosol] | several | - | - | -
sodium transport via diffusion | Sodium [extracellular space] <=> Sodium [cytosol] | several | - | - | -
nitrate transport via diffusion | Nitrate [cytosol] => Nitrate [extracellular space] | several | - | cg1438 or cg1440 or cg1441 or cg1454 | -
nitric oxide transport via diffusion | Nitric oxide [extracellular space] => Nitric oxide [cytosol] | several | - | - | - Closed in the default model.
superoxide anion transport via diffusion | Superoxide anion [extracellular space] => Superoxide anion [cytosol] | several | - | - | - Closed in the default model.
phospho_L_serine transport via diffusion | O-Phospho L serine [extracellular space] => O-Phospho L serine [cytosol] | several | - | cg0356 or cg0665 or cg0998 or cg1243 | - Closed in the default model.
Ribose 5-phosphate transport via diffusion | alpha_D_Ribose 5-phosphate [extracellular space] => alpha_D_Ribose 5-phosphate [cytosol] | several | - | cg1088 or cg1089 | - Closed in the default model.
L_xylulose transport via diffusion | L_Xylulose [cytosol] => L_Xylulose [extracellular space] | several | - | cg1412 | -

Genes: cg1165, cg0592, cg0593, cg1438, cg1440, cg1441, cg1454, cg0356, cg0665, cg0998, cg1243, cg1088, cg1089, cg1412